Tryptophan metabolism in Listeria monocytogenes serotype 4b (strain CLIP80459)
Subsystem of Path2Models BMID000000141847, a genome-scale metabolic model of Listeria monocytogenes serotype 4b (strain CLIP80459). It holds 5 reactions and 4 genes.
The model assigns no subsystems; reactions are grouped by the KEGG pathway of their KEGG reaction, so a group may be only a fragment of its pathway. Arrows are two-way because the pipeline did not curate directions.

reaction | equation | compartment | EC | gene rule | PMID
Acetyl-CoA:acetyl-CoA C-acetyltransferase | CoA + acetoacetyl-CoA(4-) <=> 2 acetyl-CoA(4-) | intracellular | 2.3.1.16, 2.3.1.9 | Lm4b_01423 | -
R02670 | 2 H(+) + 2 hydrogen peroxide + 2 superoxide + Cinnavalininate <=> 2 3-hydroxyanthranilate + 4 dioxygen | intracellular | 1.11.1.21, 1.11.1.6 | Lm4b_02761 | -
Indole-3-acetamide amidohydrolase | H2O + indole-3-acetamide <=> NH4(+) + indole-3-acetate | intracellular | 3.5.1.4 | Lm4b_00865 or Lm4b_02570 | -
(S)-3-Hydroxybutanoyl-CoA hydro-lyase | H2O + crotonoyl-CoA(4-) <=> (S)-3-hydroxybutanoyl-CoA(4-) | intracellular | 4.2.1.-, 4.2.1.116, 4.2.1.17, 4.2.1.55 | - | -
R04293 | H2O + quinolinate(2-) <=> cis,cis-2-amino-3-(3-oxoprop-1-enyl)but-2-enedioate | intracellular | - | - | -